One subsystem of Path2Models BMID000000142434, a genome-scale metabolic model of Propionibacterium acnes HL096PA1: 2 reactions and 1 gene.
The model assigns no subsystems; reactions are grouped by the KEGG pathway of their KEGG reaction, so a group may be only a fragment of its pathway. Arrows are two-way because the pipeline did not curate directions.

1. toluene dioxygenase, EC 1.14.12.11
   4 H(+) + 3 Cl(-) + glyoxylate + NAD(+) ⇌ H(+) + NADH(2-) + trichloroethene + H2O + dioxygen  (intracellular)
   Genes: PAGK_0633
   KEGG R09151

2. toluene dioxygenase, EC 1.14.12.11
   5 H(+) + 2 formate + 3 Cl(-) + NAD(+) ⇌ H(+) + NADH(2-) + trichloroethene + 2 H2O + dioxygen  (intracellular)
   Genes: PAGK_0633
   KEGG R09152

Subsystem: Chloroalkane and chloroalkene degradation